GCA_013304445.1 (dienerlab/2026_strain_course): L-lactaldehyde degradation (anaerobic)
Organism: an organism or community that the file does not name
4 reactions and 2 genes.

1. 1,2-Ethanediol:NAD+ oxidoreductase, EC 1.1.1.77
   NAD + 1,2-Ethanediol ⇌ H+ + NADH + Glycolaldehyde  (cytosol)
   Genes: JAAITA010000003_1_87 or JAAITA010000025_1_12
   KEGG R01781; MetaNetX MNXR107167

2. Propane-1,2-diol:NAD+ oxidoreductase, EC 1.1.1.77
   NAD + 1,2-Propanediol ⇌ H+ + NADH + L-Lactaldehyde  (cytosol)
   Genes: JAAITA010000003_1_87 or JAAITA010000025_1_12
   KEGG R02257; MetaNetX MNXR107413

3. (S)-Propane-1,2-diol:NAD+ oxidoreductase, EC 1.1.1.77
   NAD + (2S)-propane-1,2-diol ⇌ H+ + NADH + L-Lactaldehyde  (cytosol)
   Genes: JAAITA010000003_1_87 or JAAITA010000025_1_12

4. (R)-Propane-1,2-diol:NAD+ oxidoreductase, EC 1.1.1.77
   NAD + (R)-1,2-Propanediol ⇌ H+ + NADH + D-Lactaldehyde  (cytosol)
   Genes: JAAITA010000003_1_87 or JAAITA010000025_1_12
   KEGG R03080; MetaNetX MNXR95713

Genes: JAAITA010000003_1_87, JAAITA010000025_1_12